Transport, Inner Membrane in Desulfotalea psychrophila LSv54
Subsystem of KBase model GCF_000025945.1, a genome-scale metabolic model of Desulfotalea psychrophila LSv54. It holds 18 reactions and 26 genes.
The model file names no subsystems; reactions are grouped by the subsystem or pathway that their identifiers have in BiGG, VMH, KEGG or MetaCyc, so a group may be only a fragment of its pathway.

- H2O [cytosol] + ATP [cytosol] + Cbl [extracellular space] => ADP [cytosol] + Phosphate [cytosol] + H+ [cytosol] + Cbl [cytosol]. Cob(1)alamin transport via ABC system (EC 3.6.3.33), encoded by DP_RS01080 and DP_RS01090 and DP_RS15085.
- L-Glutamate [extracellular space] + Na+ [extracellular space] <=> L-Glutamate [cytosol] + Na+ [cytosol]. Na+/glutamate symport, encoded by DP_RS07635.
- Succinate [extracellular space] + 3 H+ [extracellular space] <=> Succinate [cytosol] + 3 H+ [cytosol]. Succintate transport via proton symport (3 H), encoded by DP_RS01755 and DP_RS13945.
- H2O [cytosol] + ATP [cytosol] + L-Leucine [extracellular space] => ADP [cytosol] + Phosphate [cytosol] + H+ [cytosol] + L-Leucine [cytosol]. nonpolar-amino-acid-transporting ATPase (EC 3.6.3.22), encoded by (DP_RS06425 and DP_RS12580) or DP_RS11205 or (DP_RS12590 and DP_RS06415) or (DP_RS06420 and DP_RS12585) or (DP_RS12595 and DP_RS06410) or DP_RS12600.
- L-Arginine [extracellular space] + Ornithine [cytosol] <=> L-Arginine [cytosol] + Ornithine [extracellular space]. arginine/ornithine antiporter, encoded by DP_RS05045.
- H2O [cytosol] + ATP [cytosol] + Taurine [extracellular space] => ADP [cytosol] + Phosphate [cytosol] + H+ [cytosol] + Taurine [cytosol]. ATP phosphohydrolase (taurine-importing) (EC 3.6.3.36, 3.A.1.17.-), encoded by DP_RS06940.
- PAN [extracellular space] + Na+ [extracellular space] <=> PAN [cytosol] + Na+ [cytosol]. Pantothenate sodium symporter, encoded by DP_RS03460 and DP_RS02285.
- L-Aspartate [extracellular space] + 3 H+ [extracellular space] <=> L-Aspartate [cytosol] + 3 H+ [cytosol]. L-asparate transport via proton symport (3 H), encoded by DP_RS01755 and DP_RS13945.
- H2O [cytosol] + ATP [cytosol] + L-Aspartate [extracellular space] => ADP [cytosol] + Phosphate [cytosol] + L-Aspartate [cytosol] + H+ [cytosol]. ATP phosphohydrolase (polar-amino-acid-importing) (EC 3.6.3.21), encoded by DP_RS07300 and DP_RS07310.
- H2O [cytosol] + ATP [cytosol] + L-Glutamate [extracellular space] => ADP [cytosol] + Phosphate [cytosol] + L-Glutamate [cytosol] + H+ [cytosol]. ATP phosphohydrolase (polar-amino-acid-importing) (EC 3.6.3.21), encoded by DP_RS07300 and DP_RS07310.
- H2O [cytosol] + ATP [cytosol] + BET [extracellular space] => ADP [cytosol] + Phosphate [cytosol] + H+ [cytosol] + BET [cytosol]. Glycine betaine transport via ABC system (EC 3.A.1.12.-), encoded by DP_RS01035 or DP_RS01045.
- H2O [cytosol] + ATP [cytosol] + L-Proline [extracellular space] => ADP [cytosol] + Phosphate [cytosol] + H+ [cytosol] + L-Proline [cytosol]. nonpolar-amino-acid-transporting ATPase (EC 3.6.3.22), encoded by DP_RS01035 or DP_RS01045.
- H2O [cytosol] + ATP [cytosol] + D-Ribose [extracellular space] => ADP [cytosol] + Phosphate [cytosol] + H+ [cytosol] + D-Ribose [cytosol]. monosaccharide-transporting ATPase (EC 3.6.3.17), encoded by DP_RS01900.
- H2O [cytosol] + ATP [cytosol] + L-Isoleucine [extracellular space] => ADP [cytosol] + Phosphate [cytosol] + H+ [cytosol] + L-Isoleucine [cytosol]. nonpolar-amino-acid-transporting ATPase (EC 3.6.3.22), encoded by (DP_RS06425 and DP_RS12580) or DP_RS11205 or (DP_RS06415 and DP_RS12590) or (DP_RS06420 and DP_RS12585) or (DP_RS12595 and DP_RS06410).
- H2O [cytosol] + ATP [cytosol] + L-Glutamine [extracellular space] => ADP [cytosol] + Phosphate [cytosol] + L-Glutamine [cytosol] + H+ [cytosol]. ATP phosphohydrolase (polar-amino-acid-importing) (EC 3.6.3.21, 7.4.2.1), encoded by DP_RS07885.
- H2O [cytosol] + ATP [cytosol] + L-Valine [extracellular space] => ADP [cytosol] + Phosphate [cytosol] + H+ [cytosol] + L-Valine [cytosol]. nonpolar-amino-acid-transporting ATPase (EC 3.6.3.22), encoded by (DP_RS06425 and DP_RS12580) or DP_RS11205 or (DP_RS12590 and DP_RS06415) or (DP_RS06420 and DP_RS12585) or (DP_RS12595 and DP_RS06410).
- D-Glucose [extracellular space] + Phosphoenolpyruvate [cytosol] => Pyruvate [cytosol] + D-glucose-6-phosphate [cytosol]. D-glucose transport via PEP:Pyr PTS, no gene assigned.
- Mn2+ [extracellular space] + H+ [extracellular space] => Mn2+ [cytosol] + H+ [cytosol]. manganese transport in via proton symport (EC 2.A.55.-.-), no gene assigned.